One subsystem of Gordonibacter_pamelaeae_7_10_1_bT_DSM_19378 (opencobra/cobratoolbox), a genome-scale metabolic model of Gordonibacter pamelaeae: 3 reactions.

1. carbamate hydro-lyase
   Carbamate + 2 H+ <-> CO2 + Ammonium  (cytosol)

2. Respiratory nitrate reductase, periplasmic (Menaquinol)
   Menaquinol 8 [cytosol] + Nitrate [extracellular space] -> H2O [extracellular space] + Menaquinone 8 [cytosol] + Nitrite [extracellular space]

3. Ammonia-forming cytochrome c nitrite reductase, periplasmic (Menaquinol)
   2 H+ [extracellular space] + 3 Menaquinol 8 [cytosol] + Nitrite [extracellular space] -> 2 H2O [extracellular space] + 3 Menaquinone 8 [cytosol] + Ammonium [extracellular space]

Subsystem: Nitrogen metabolism